One subsystem of pcSecKmarx_NG (edkerk/pcSecYeastSpecies), a genome-scale metabolic model of an organism or community that the file does not name: 21501 reactions and 269 genes (part 61 of 104).
The model file names no subsystems; reactions are grouped by the subsystem or pathway that their identifiers have in BiGG, VMH, KEGG or MetaCyc, so a group may be only a fragment of its pathway.

reaction | equation | compartment | EC | gene rule | PMID
r_1403_22_complex_formation | KLMA_50232_folding [cell envelope] -> r 1403 22 complex [cytoplasm] | several | - | - | -
r_1420_5_fwd_complex_formation | KLMA_50232_folding [cell envelope] -> r 1420 5 fwd complex [cytoplasm] | several | - | - | -
r_1420_5_rvs_complex_formation | KLMA_50232_folding [cell envelope] -> r 1420 5 rvs complex [cytoplasm] | several | - | - | -
r_1422_5_fwd_complex_formation | KLMA_50232_folding [cell envelope] -> r 1422 5 fwd complex [cytoplasm] | several | - | - | -
r_1422_5_rvs_complex_formation | KLMA_50232_folding [cell envelope] -> r 1422 5 rvs complex [cytoplasm] | several | - | - | -
r_1451_12_fwd_complex_formation | KLMA_50232_folding [cell envelope] -> r 1451 12 fwd complex [cytoplasm] | several | - | - | -
r_1451_12_rvs_complex_formation | KLMA_50232_folding [cell envelope] -> r 1451 12 rvs complex [cytoplasm] | several | - | - | -
r_1453_17_fwd_complex_formation | KLMA_50232_folding [cell envelope] -> r 1453 17 fwd complex [cytoplasm] | several | - | - | -
r_1453_17_rvs_complex_formation | KLMA_50232_folding [cell envelope] -> r 1453 17 rvs complex [cytoplasm] | several | - | - | -
r_1458_18_fwd_complex_formation | KLMA_50232_folding [cell envelope] -> r 1458 18 fwd complex [cytoplasm] | several | - | - | -
r_1458_18_rvs_complex_formation | KLMA_50232_folding [cell envelope] -> r 1458 18 rvs complex [cytoplasm] | several | - | - | -
r_1462_9_fwd_complex_formation | KLMA_50232_folding [cell envelope] -> r 1462 9 fwd complex [cytoplasm] | several | - | - | -
r_1462_9_rvs_complex_formation | KLMA_50232_folding [cell envelope] -> r 1462 9 rvs complex [cytoplasm] | several | - | - | -
r_1463_9_fwd_complex_formation | KLMA_50232_folding [cell envelope] -> r 1463 9 fwd complex [cytoplasm] | several | - | - | -
KLMA_50233_Post_translation_PSTA_sec_BIP_NEFS_complex | 17 ATP [cytoplasm] + 17 H2O [cytoplasm] + KLMA 50233 translocate 3 [cytoplasm] -> 17 H+ [cytoplasm] + 17 ADP [cytoplasm] + 17 phosphate [cytoplasm] + KLMA_50233 [endoplasmic reticulum] | several | - | - | -
KLMA_50233_Survaliancecplx formation of misfoled protein_Yos9p_Hrd1p_Hrd3p | 8 Ubiquitin for Transfer [cytoplasm] + KLMA_50233_misf_G5 [endoplasmic reticulum] -> 8 Ubiquitin [cytoplasm] + KLMA 50233 misf G6 [cytoplasm] | several | - | - | -
KLMA 50233 mature LDSV Arf1p Sec3p Sec5p Sec6p Sec8p Sec10p Sec15p Exo70p Exo84p Sec4p Chc1p Clc1p | H2O [cytoplasm] + GTP [cytoplasm] + KLMA 50233 mature[Golgi] [Golgi] -> H+ [cytoplasm] + phosphate [cytoplasm] + GDP [cytoplasm] + KLMA_50233_folding [cell envelope] | several | - | - | -
r_1415_15_fwd_complex_formation | KLMA_50233_folding [cell envelope] -> r 1415 15 fwd complex [cytoplasm] | several | - | - | -
r_1415_15_rvs_complex_formation | KLMA_50233_folding [cell envelope] -> r 1415 15 rvs complex [cytoplasm] | several | - | - | -
r_1425_17_fwd_complex_formation | KLMA_50233_folding [cell envelope] -> r 1425 17 fwd complex [cytoplasm] | several | - | - | -
r_1425_17_rvs_complex_formation | KLMA_50233_folding [cell envelope] -> r 1425 17 rvs complex [cytoplasm] | several | - | - | -
r_1435_15_fwd_complex_formation | KLMA_50233_folding [cell envelope] -> r 1435 15 fwd complex [cytoplasm] | several | - | - | -
r_1435_15_rvs_complex_formation | KLMA_50233_folding [cell envelope] -> r 1435 15 rvs complex [cytoplasm] | several | - | - | -
r_1436_15_fwd_complex_formation | KLMA_50233_folding [cell envelope] -> r 1436 15 fwd complex [cytoplasm] | several | - | - | -
r_1436_15_rvs_complex_formation | KLMA_50233_folding [cell envelope] -> r 1436 15 rvs complex [cytoplasm] | several | - | - | -
r_1441_15_fwd_complex_formation | KLMA_50233_folding [cell envelope] -> r 1441 15 fwd complex [cytoplasm] | several | - | - | -
r_1441_15_rvs_complex_formation | KLMA_50233_folding [cell envelope] -> r 1441 15 rvs complex [cytoplasm] | several | - | - | -
r_1451_11_fwd_complex_formation | KLMA_50233_folding [cell envelope] -> r 1451 11 fwd complex [cytoplasm] | several | - | - | -
r_1451_11_rvs_complex_formation | KLMA_50233_folding [cell envelope] -> r 1451 11 rvs complex [cytoplasm] | several | - | - | -
r_1452_19_fwd_complex_formation | KLMA_50233_folding [cell envelope] -> r 1452 19 fwd complex [cytoplasm] | several | - | - | -
r_1452_19_rvs_complex_formation | KLMA_50233_folding [cell envelope] -> r 1452 19 rvs complex [cytoplasm] | several | - | - | -
r_1453_16_fwd_complex_formation | KLMA_50233_folding [cell envelope] -> r 1453 16 fwd complex [cytoplasm] | several | - | - | -
r_1453_16_rvs_complex_formation | KLMA_50233_folding [cell envelope] -> r 1453 16 rvs complex [cytoplasm] | several | - | - | -
r_1454_6_fwd_complex_formation | KLMA_50233_folding [cell envelope] -> r 1454 6 fwd complex [cytoplasm] | several | - | - | -
r_1454_6_rvs_complex_formation | KLMA_50233_folding [cell envelope] -> r 1454 6 rvs complex [cytoplasm] | several | - | - | -
r_1455_15_fwd_complex_formation | KLMA_50233_folding [cell envelope] -> r 1455 15 fwd complex [cytoplasm] | several | - | - | -
r_1455_15_rvs_complex_formation | KLMA_50233_folding [cell envelope] -> r 1455 15 rvs complex [cytoplasm] | several | - | - | -
r_1456_6_fwd_complex_formation | KLMA_50233_folding [cell envelope] -> r 1456 6 fwd complex [cytoplasm] | several | - | - | -
r_1456_6_rvs_complex_formation | KLMA_50233_folding [cell envelope] -> r 1456 6 rvs complex [cytoplasm] | several | - | - | -
r_1457_14_fwd_complex_formation | KLMA_50233_folding [cell envelope] -> r 1457 14 fwd complex [cytoplasm] | several | - | - | -
r_1457_14_rvs_complex_formation | KLMA_50233_folding [cell envelope] -> r 1457 14 rvs complex [cytoplasm] | several | - | - | -
r_1458_17_fwd_complex_formation | KLMA_50233_folding [cell envelope] -> r 1458 17 fwd complex [cytoplasm] | several | - | - | -
r_1458_17_rvs_complex_formation | KLMA_50233_folding [cell envelope] -> r 1458 17 rvs complex [cytoplasm] | several | - | - | -
r_1459_18_fwd_complex_formation | KLMA_50233_folding [cell envelope] -> r 1459 18 fwd complex [cytoplasm] | several | - | - | -
r_1459_18_rvs_complex_formation | KLMA_50233_folding [cell envelope] -> r 1459 18 rvs complex [cytoplasm] | several | - | - | -
r_1460_22_fwd_complex_formation | KLMA_50233_folding [cell envelope] -> r 1460 22 fwd complex [cytoplasm] | several | - | - | -
r_1460_22_rvs_complex_formation | KLMA_50233_folding [cell envelope] -> r 1460 22 rvs complex [cytoplasm] | several | - | - | -
r_1461_3_fwd_complex_formation | KLMA_50233_folding [cell envelope] -> r 1461 3 fwd complex [cytoplasm] | several | - | - | -
r_1461_3_rvs_complex_formation | KLMA_50233_folding [cell envelope] -> r 1461 3 rvs complex [cytoplasm] | several | - | - | -
r_1464_22_fwd_complex_formation | KLMA_50233_folding [cell envelope] -> r 1464 22 fwd complex [cytoplasm] | several | - | - | -
r_1464_22_rvs_complex_formation | KLMA_50233_folding [cell envelope] -> r 1464 22 rvs complex [cytoplasm] | several | - | - | -
r_1465_16_fwd_complex_formation | KLMA_50233_folding [cell envelope] -> r 1465 16 fwd complex [cytoplasm] | several | - | - | -
r_1465_16_rvs_complex_formation | KLMA_50233_folding [cell envelope] -> r 1465 16 rvs complex [cytoplasm] | several | - | - | -
r_1467_16_fwd_complex_formation | KLMA_50233_folding [cell envelope] -> r 1467 16 fwd complex [cytoplasm] | several | - | - | -
r_1467_16_rvs_complex_formation | KLMA_50233_folding [cell envelope] -> r 1467 16 rvs complex [cytoplasm] | several | - | - | -
r_1468_16_fwd_complex_formation | KLMA_50233_folding [cell envelope] -> r 1468 16 fwd complex [cytoplasm] | several | - | - | -
r_1468_16_rvs_complex_formation | KLMA_50233_folding [cell envelope] -> r 1468 16 rvs complex [cytoplasm] | several | - | - | -
r_1469_16_fwd_complex_formation | KLMA_50233_folding [cell envelope] -> r 1469 16 fwd complex [cytoplasm] | several | - | - | -
r_1469_16_rvs_complex_formation | KLMA_50233_folding [cell envelope] -> r 1469 16 rvs complex [cytoplasm] | several | - | - | -
r_1471_18_fwd_complex_formation | KLMA_50233_folding [cell envelope] -> r 1471 18 fwd complex [cytoplasm] | several | - | - | -
r_1471_18_rvs_complex_formation | KLMA_50233_folding [cell envelope] -> r 1471 18 rvs complex [cytoplasm] | several | - | - | -
r_1472_18_fwd_complex_formation | KLMA_50233_folding [cell envelope] -> r 1472 18 fwd complex [cytoplasm] | several | - | - | -
r_1472_18_rvs_complex_formation | KLMA_50233_folding [cell envelope] -> r 1472 18 rvs complex [cytoplasm] | several | - | - | -
r_1473_17_fwd_complex_formation | KLMA_50233_folding [cell envelope] -> r 1473 17 fwd complex [cytoplasm] | several | - | - | -
r_1473_17_rvs_complex_formation | KLMA_50233_folding [cell envelope] -> r 1473 17 rvs complex [cytoplasm] | several | - | - | -
r_1474_17_fwd_complex_formation | KLMA_50233_folding [cell envelope] -> r 1474 17 fwd complex [cytoplasm] | several | - | - | -
r_1474_17_rvs_complex_formation | KLMA_50233_folding [cell envelope] -> r 1474 17 rvs complex [cytoplasm] | several | - | - | -
KLMA_50235 Signal peptidase | H2O [cytoplasm] + KLMA 50235 translocate 3 [cytoplasm] -> KLMA_50235 [endoplasmic reticulum] + KLMA_50235_sp [endoplasmic reticulum] | several | - | - | -
KLMA_50235_ERNG_NG_OSTC_complex ER N-glycosylation | 4 Glucose(3)Mannose(9)GlucoseNAc(2)-PP-dolichol [endoplasmic reticulum] + KLMA_50235 [endoplasmic reticulum] -> 4 dolichyl phosphate[endoplasmic reticulum] + KLMA_50235_G3M9 [endoplasmic reticulum] | several | - | - | -
KLMA_50235_export sp to cytosol | KLMA_50235_sp [endoplasmic reticulum] -> KLMA 50235 sp [cytoplasm] | several | - | - | -
KLMA_50235_M9_Survaliancecplx formation of misfoled protein_Yos9p_Hrd1p_Hrd3p | 8 Ubiquitin for Transfer [cytoplasm] + KLMA_50235_M9_misf_G5 [endoplasmic reticulum] -> 8 Ubiquitin [cytoplasm] + KLMA 50235 M9 misf G6 [cytoplasm] | several | - | - | -
KLMA 50235 M9 ERAD sec Dsk2p Rad23p Png1p Uba1p complex | KLMA 50235 M9 misf G6 [cytoplasm] -> 8 N-acetyl-alpha-D-glucosamine 1-phosphate [cytoplasm] + 28 D-mannose [endoplasmic reticulum] + KLMA 50235 misfolding [cytoplasm] | several | - | - | -
KLMA 50235 M8 GNG M3GNA4G2S2 mature transportFromGolgiToOthercompartment | KLMA 50235 M8 GNG M3GNA4G2S2 mature[Golgi] [Golgi] -> KLMA 50235 folding [cytoplasm] | several | - | - | -
KLMA_50250 Signal peptidase | H2O [cytoplasm] + KLMA 50250 translocate 3 [cytoplasm] -> KLMA_50250 [endoplasmic reticulum] + KLMA_50250_sp [endoplasmic reticulum] | several | - | - | -
KLMA_50250_OG_EROG_Pmt2p_Pmt5p_Pmt1p_Pmt6p_Pmt4p_Pmt3p_complex ER O-glycosylation | dolichyl D-mannosyl phosphate [endoplasmic reticulum] + KLMA_50250 [endoplasmic reticulum] -> dolichyl phosphate[endoplasmic reticulum] + KLMA_50250_OG_M1 [endoplasmic reticulum] | several | - | - | -
KLMA_50250_OG_M1_ERNG_NG_OSTC_complex ER N-glycosylation | 6 Glucose(3)Mannose(9)GlucoseNAc(2)-PP-dolichol [endoplasmic reticulum] + KLMA_50250_OG_M1 [endoplasmic reticulum] -> 6 dolichyl phosphate[endoplasmic reticulum] + KLMA_50250_OG_M1_G3M9 [endoplasmic reticulum] | several | - | - | -
KLMA_50250_export sp to cytosol | KLMA_50250_sp [endoplasmic reticulum] -> KLMA 50250 sp [cytoplasm] | several | - | - | -
KLMA 50250 OG M1 M9 ERADM sec Sbh1p Sss1p Ssh1p Cdc48p Ubx2p Ufd1p Npl4p complex | 8 Ubiquitin for Transfer [cytoplasm] + KLMA_50250_OG_M1_M9_misf_G5 [endoplasmic reticulum] -> 8 Ubiquitin [cytoplasm] + KLMA 50250 OG M1 M9 misf G6 [cytoplasm] | several | - | - | -
KLMA 50250 OG M1 M9 ERAD sec Dsk2p Rad23p Png1p Uba1p complex | KLMA 50250 OG M1 M9 misf G6 [cytoplasm] -> 12 N-acetyl-alpha-D-glucosamine 1-phosphate [cytoplasm] + 43 D-mannose [endoplasmic reticulum] + KLMA 50250 misfolding [cytoplasm] | several | - | - | -
KLMA 50250 OG M1 M8 GNG M3GNA4G2S2 GOG G2 mature GLER COPI formation Arf1p Gea1p Gea2p Rer1p Erd2p Cop1p Sec26p Sec27p Sec21p Ret2p Sec28p Ret3p | 2 H2O [cytoplasm] + 2 GTP [cytoplasm] + KLMA 50250 OG M1 M8 GNG M3GNA4G2S2 GOG G2 mature[Golgi] [Golgi] -> 2 H+ [cytoplasm] + 2 phosphate [cytoplasm] + 2 GDP [cytoplasm] + KLMA 50250 OG M1 M8 GNG M3GNA4G2S2 GOG G2 mature COPI G1 [cytoplasm] | several | - | - | -
KLMA 50250 OG M1 M8 GNG M3GNA4G2S2 GOG G2 mature GLER COPI uncoating and fission Rer1p Ret2p Cop1p Sec27p Sec21p Bet1p | KLMA 50250 OG M1 M8 GNG M3GNA4G2S2 GOG G2 mature COPI G1 [cytoplasm] -> KLMA_50250_mature [endoplasmic reticulum] | several | - | - | -
KLMA_50250_OG_M1_M8_GNG_M3GNA4G2S2_GOG_G2_mature_GLER3_final demand | KLMA_50250_mature [endoplasmic reticulum] -> KLMA_50250_folding [endoplasmic reticulum membrane] | several | - | - | -
r_0919_complex_formation | KLMA_50250_folding [endoplasmic reticulum membrane] -> r 0919 complex [cytoplasm] | several | - | - | -
r_0920_complex_formation | KLMA_50250_folding [endoplasmic reticulum membrane] -> r 0920 complex [cytoplasm] | several | - | - | -
sec_Cwh43p_Gpi7p_Mcd4p_complex_formation | KLMA_50250_folding [endoplasmic reticulum membrane] + KLMA_10548_folding [cell envelope] -> sec_Cwh43p_Gpi7p_Mcd4p_complex [endoplasmic reticulum membrane] | several | - | - | -
Importing KLMA_50260 into m | KLMA 50260 peptide [cytoplasm] -> KLMA 50260 peptide [mitochondrion] | several | - | - | -
export KLMA_50260 subunit from m | KLMA 50260 subunit [mitochondrion] -> KLMA 50260 subunit [cytoplasm] | several | - | - | -
KLMA_50267 Signal peptidase | H2O [cytoplasm] + KLMA 50267 translocate 3 [cytoplasm] -> KLMA_50267 [endoplasmic reticulum] + KLMA_50267_sp [endoplasmic reticulum] | several | - | - | -
KLMA_50267_ERNG_NG_OSTC_complex ER N-glycosylation | Glucose(3)Mannose(9)GlucoseNAc(2)-PP-dolichol [endoplasmic reticulum] + KLMA_50267 [endoplasmic reticulum] -> dolichyl phosphate[endoplasmic reticulum] + KLMA_50267_G3M9 [endoplasmic reticulum] | several | - | - | -
KLMA_50267_export sp to cytosol | KLMA_50267_sp [endoplasmic reticulum] -> KLMA 50267 sp [cytoplasm] | several | - | - | -
KLMA_50267_M9_Survaliancecplx formation of misfoled protein_Yos9p_Hrd1p_Hrd3p | 8 Ubiquitin for Transfer [cytoplasm] + KLMA_50267_M9_misf_G5 [endoplasmic reticulum] -> 8 Ubiquitin [cytoplasm] + KLMA 50267 M9 misf G6 [cytoplasm] | several | - | - | -
KLMA 50267 M9 ERAD sec Dsk2p Rad23p Png1p Uba1p complex | KLMA 50267 M9 misf G6 [cytoplasm] -> 2 N-acetyl-alpha-D-glucosamine 1-phosphate [cytoplasm] + 7 D-mannose [endoplasmic reticulum] + KLMA 50267 misfolding [cytoplasm] | several | - | - | -
KLMA 50267 M8 GNG M3GNA4G2S2 mature LDSV Arf1p Sec3p Sec5p Sec6p Sec8p Sec10p Sec15p Exo70p Exo84p Sec4p Chc1p Clc1p | H2O [cytoplasm] + GTP [cytoplasm] + KLMA 50267 M8 GNG M3GNA4G2S2 mature[Golgi] [Golgi] -> H+ [cytoplasm] + phosphate [cytoplasm] + GDP [cytoplasm] + KLMA_50267_folding [cell envelope] | several | - | - | -
r_1503_1_fwd_complex_formation | KLMA_50267_folding [cell envelope] -> r 1503 1 fwd complex [cytoplasm] | several | - | - | -
r_1503_1_rvs_complex_formation | KLMA_50267_folding [cell envelope] -> r 1503 1 rvs complex [cytoplasm] | several | - | - | -
KLMA_50271_Post_translation_PSTA_sec_BIP_NEFS_complex | 9 ATP [cytoplasm] + 9 H2O [cytoplasm] + KLMA 50271 translocate 3 [cytoplasm] -> 9 H+ [cytoplasm] + 9 ADP [cytoplasm] + 9 phosphate [cytoplasm] + KLMA_50271 [endoplasmic reticulum] | several | - | - | -
KLMA_50271_Survaliancecplx formation of misfoled protein_Yos9p_Hrd1p_Hrd3p | 8 Ubiquitin for Transfer [cytoplasm] + KLMA_50271_misf_G5 [endoplasmic reticulum] -> 8 Ubiquitin [cytoplasm] + KLMA 50271 misf G6 [cytoplasm] | several | - | - | -
KLMA 50271 mature LDSV Arf1p Sec3p Sec5p Sec6p Sec8p Sec10p Sec15p Exo70p Exo84p Sec4p Chc1p Clc1p | H2O [cytoplasm] + GTP [cytoplasm] + KLMA 50271 mature[Golgi] [Golgi] -> H+ [cytoplasm] + phosphate [cytoplasm] + GDP [cytoplasm] + KLMA_50271_folding [cell envelope] | several | - | - | -
r_0424_3_complex_formation | KLMA_50271_folding [cell envelope] -> r 0424 3 complex [cytoplasm] | several | - | - | -
Importing KLMA_50274 into m | KLMA 50274 peptide [cytoplasm] -> KLMA 50274 peptide [mitochondrion] | several | - | - | -
export KLMA_50274 subunit from m | KLMA 50274 subunit [mitochondrion] -> KLMA 50274 subunit [cytoplasm] | several | - | - | -
KLMA_50278_Post_translation_PSTA_sec_BIP_NEFS_complex | 15 ATP [cytoplasm] + 15 H2O [cytoplasm] + KLMA 50278 translocate 3 [cytoplasm] -> 15 H+ [cytoplasm] + 15 ADP [cytoplasm] + 15 phosphate [cytoplasm] + KLMA_50278 [endoplasmic reticulum] | several | - | - | -
KLMA_50278_Survaliancecplx formation of misfoled protein_Yos9p_Hrd1p_Hrd3p | 8 Ubiquitin for Transfer [cytoplasm] + KLMA_50278_misf_G5 [endoplasmic reticulum] -> 8 Ubiquitin [cytoplasm] + KLMA 50278 misf G6 [cytoplasm] | several | - | - | -
KLMA 50278 mature LDSV Arf1p Sec3p Sec5p Sec6p Sec8p Sec10p Sec15p Exo70p Exo84p Sec4p Chc1p Clc1p | H2O [cytoplasm] + GTP [cytoplasm] + KLMA 50278 mature[Golgi] [Golgi] -> H+ [cytoplasm] + phosphate [cytoplasm] + GDP [cytoplasm] + KLMA_50278_folding [cell envelope] | several | - | - | -
r_1310_11_fwd_complex_formation | KLMA_50278_folding [cell envelope] -> r 1310 11 fwd complex [cytoplasm] | several | - | - | -
r_1310_11_rvs_complex_formation | KLMA_50278_folding [cell envelope] -> r 1310 11 rvs complex [cytoplasm] | several | - | - | -
r_1325_complex_formation | KLMA_50278_folding [cell envelope] -> r 1325 complex [cytoplasm] | several | - | - | -
r_1360_11_fwd_complex_formation | KLMA_50278_folding [cell envelope] -> r 1360 11 fwd complex [cytoplasm] | several | - | - | -
r_1360_11_rvs_complex_formation | KLMA_50278_folding [cell envelope] -> r 1360 11 rvs complex [cytoplasm] | several | - | - | -
KLMA_50284 Signal peptidase | H2O [cytoplasm] + KLMA 50284 translocate 3 [cytoplasm] -> KLMA_50284 [endoplasmic reticulum] + KLMA_50284_sp [endoplasmic reticulum] | several | - | - | -
KLMA_50284_ERNG_NG_OSTC_complex ER N-glycosylation | Glucose(3)Mannose(9)GlucoseNAc(2)-PP-dolichol [endoplasmic reticulum] + KLMA_50284 [endoplasmic reticulum] -> dolichyl phosphate[endoplasmic reticulum] + KLMA_50284_G3M9 [endoplasmic reticulum] | several | - | - | -
KLMA_50284_export sp to cytosol | KLMA_50284_sp [endoplasmic reticulum] -> KLMA 50284 sp [cytoplasm] | several | - | - | -
KLMA 50284 M9 ERADM sec Sbh1p Sss1p Ssh1p Cdc48p Ubx2p Ufd1p Npl4p complex | 8 Ubiquitin for Transfer [cytoplasm] + KLMA_50284_M9_misf_G5 [endoplasmic reticulum] -> 8 Ubiquitin [cytoplasm] + KLMA 50284 M9 misf G6 [cytoplasm] | several | - | - | -
KLMA 50284 M9 ERAD sec Dsk2p Rad23p Png1p Uba1p complex | KLMA 50284 M9 misf G6 [cytoplasm] -> 2 N-acetyl-alpha-D-glucosamine 1-phosphate [cytoplasm] + 7 D-mannose [endoplasmic reticulum] + KLMA 50284 misfolding [cytoplasm] | several | - | - | -
KLMA 50284 M8 GNG M3GNA4G2S2 mature GLER COPI formation Arf1p Gea1p Gea2p Rer1p Erd2p Cop1p Sec26p Sec27p Sec21p Ret2p Sec28p Ret3p | 2 H2O [cytoplasm] + 2 GTP [cytoplasm] + KLMA 50284 M8 GNG M3GNA4G2S2 mature[Golgi] [Golgi] -> 2 H+ [cytoplasm] + 2 phosphate [cytoplasm] + 2 GDP [cytoplasm] + KLMA 50284 M8 GNG M3GNA4G2S2 mature COPI G1 [cytoplasm] | several | - | - | -
KLMA 50284 M8 GNG M3GNA4G2S2 mature GLER COPI uncoating and fission Rer1p Ret2p Cop1p Sec27p Sec21p Bet1p | KLMA 50284 M8 GNG M3GNA4G2S2 mature COPI G1 [cytoplasm] -> KLMA_50284_mature [endoplasmic reticulum] | several | - | - | -
KLMA_50290 Signal peptidase | H2O [cytoplasm] + KLMA 50290 translocate 3 [cytoplasm] -> KLMA_50290 [endoplasmic reticulum] + KLMA_50290_sp [endoplasmic reticulum] | several | - | - | -
KLMA_50290_ERNG_NG_OSTC_complex ER N-glycosylation | 8 Glucose(3)Mannose(9)GlucoseNAc(2)-PP-dolichol [endoplasmic reticulum] + KLMA_50290 [endoplasmic reticulum] -> 8 dolichyl phosphate[endoplasmic reticulum] + KLMA_50290_G3M9 [endoplasmic reticulum] | several | - | - | -
KLMA_50290_export sp to cytosol | KLMA_50290_sp [endoplasmic reticulum] -> KLMA 50290 sp [cytoplasm] | several | - | - | -
KLMA_50290_M9_Survaliancecplx formation of misfoled protein_Yos9p_Hrd1p_Hrd3p | 8 Ubiquitin for Transfer [cytoplasm] + KLMA_50290_M9_misf_G5 [endoplasmic reticulum] -> 8 Ubiquitin [cytoplasm] + KLMA 50290 M9 misf G6 [cytoplasm] | several | - | - | -
KLMA 50290 M9 ERAD sec Dsk2p Rad23p Png1p Uba1p complex | KLMA 50290 M9 misf G6 [cytoplasm] -> 16 N-acetyl-alpha-D-glucosamine 1-phosphate [cytoplasm] + 56 D-mannose [endoplasmic reticulum] + KLMA 50290 misfolding [cytoplasm] | several | - | - | -
KLMA 50290 M8 GNG M3GNA4G2S2 mature LDSV Arf1p Sec3p Sec5p Sec6p Sec8p Sec10p Sec15p Exo70p Exo84p Sec4p Chc1p Clc1p | H2O [cytoplasm] + GTP [cytoplasm] + KLMA 50290 M8 GNG M3GNA4G2S2 mature[Golgi] [Golgi] -> H+ [cytoplasm] + phosphate [cytoplasm] + GDP [cytoplasm] + KLMA_50290_folding [cell envelope] | several | - | - | -
r_1222_5_complex_formation | KLMA_50290_folding [cell envelope] -> r 1222 5 complex [cytoplasm] | several | - | - | -
r_1232_5_complex_formation | KLMA_50290_folding [cell envelope] -> r 1232 5 complex [cytoplasm] | several | - | - | -
r_1234_5_complex_formation | KLMA_50290_folding [cell envelope] -> r 1234 5 complex [cytoplasm] | several | - | - | -
r_1236_5_complex_formation | KLMA_50290_folding [cell envelope] -> r 1236 5 complex [cytoplasm] | several | - | - | -
r_1240_5_complex_formation | KLMA_50290_folding [cell envelope] -> r 1240 5 complex [cytoplasm] | several | - | - | -
r_1248_10_complex_formation | KLMA_50290_folding [cell envelope] -> r 1248 10 complex [cytoplasm] | several | - | - | -
r_1260_10_complex_formation | KLMA_50290_folding [cell envelope] -> r 1260 10 complex [cytoplasm] | several | - | - | -
r_1276_5_complex_formation | KLMA_50290_folding [cell envelope] -> r 1276 5 complex [cytoplasm] | several | - | - | -
r_1277_5_complex_formation | KLMA_50290_folding [cell envelope] -> r 1277 5 complex [cytoplasm] | several | - | - | -
r_1278_5_complex_formation | KLMA_50290_folding [cell envelope] -> r 1278 5 complex [cytoplasm] | several | - | - | -
r_1288_5_complex_formation | KLMA_50290_folding [cell envelope] -> r 1288 5 complex [cytoplasm] | several | - | - | -
r_1307_5_complex_formation | KLMA_50290_folding [cell envelope] -> r 1307 5 complex [cytoplasm] | several | - | - | -
r_1308_5_complex_formation | KLMA_50290_folding [cell envelope] -> r 1308 5 complex [cytoplasm] | several | - | - | -
Importing KLMA_50295 into n | KLMA 50295 peptide [cytoplasm] -> KLMA 50295 peptide [nucleus] | several | - | - | -
export KLMA_50295 subunit from n | KLMA 50295 subunit [nucleus] -> KLMA 50295 subunit [cytoplasm] | several | - | - | -
Importing KLMA_50297 into m | KLMA 50297 peptide [cytoplasm] -> KLMA 50297 peptide [mitochondrion] | several | - | - | -
export KLMA_50297 subunit from m | KLMA 50297 subunit [mitochondrion] -> KLMA 50297 subunit [cytoplasm] | several | - | - | -
Importing KLMA_50301 into m | KLMA 50301 peptide [cytoplasm] -> KLMA 50301 peptide [mitochondrion] | several | - | - | -
export KLMA_50301 subunit from m | KLMA 50301 subunit [mitochondrion] -> KLMA 50301 subunit [cytoplasm] | several | - | - | -
KLMA_50327 Signal peptidase | H2O [cytoplasm] + KLMA 50327 translocate 3 [cytoplasm] -> KLMA_50327 [endoplasmic reticulum] + KLMA_50327_sp [endoplasmic reticulum] | several | - | - | -
KLMA_50327_OG_EROG_Pmt2p_Pmt5p_Pmt1p_Pmt6p_Pmt4p_Pmt3p_complex ER O-glycosylation | dolichyl D-mannosyl phosphate [endoplasmic reticulum] + KLMA_50327 [endoplasmic reticulum] -> dolichyl phosphate[endoplasmic reticulum] + KLMA_50327_OG_M1 [endoplasmic reticulum] | several | - | - | -
KLMA_50327_OG_M1_ERNG_NG_OSTC_complex ER N-glycosylation | 5 Glucose(3)Mannose(9)GlucoseNAc(2)-PP-dolichol [endoplasmic reticulum] + KLMA_50327_OG_M1 [endoplasmic reticulum] -> 5 dolichyl phosphate[endoplasmic reticulum] + KLMA_50327_OG_M1_G3M9 [endoplasmic reticulum] | several | - | - | -
KLMA_50327_export sp to cytosol | KLMA_50327_sp [endoplasmic reticulum] -> KLMA 50327 sp [cytoplasm] | several | - | - | -
KLMA_50327_OG_M1_M9_Survaliancecplx formation of misfoled protein_Yos9p_Hrd1p_Hrd3p | 8 Ubiquitin for Transfer [cytoplasm] + KLMA_50327_OG_M1_M9_misf_G5 [endoplasmic reticulum] -> 8 Ubiquitin [cytoplasm] + KLMA 50327 OG M1 M9 misf G6 [cytoplasm] | several | - | - | -
KLMA 50327 OG M1 M9 ERAD sec Dsk2p Rad23p Png1p Uba1p complex | KLMA 50327 OG M1 M9 misf G6 [cytoplasm] -> 10 N-acetyl-alpha-D-glucosamine 1-phosphate [cytoplasm] + 36 D-mannose [endoplasmic reticulum] + KLMA 50327 misfolding [cytoplasm] | several | - | - | -
KLMA 50327 OG M1 M8 GNG M3GNA4G2S2 GOG G2 mature LDSV Arf1p Sec3p Sec5p Sec6p Sec8p Sec10p Sec15p Exo70p Exo84p Sec4p Chc1p Clc1p | H2O [cytoplasm] + GTP [cytoplasm] + KLMA 50327 OG M1 M8 GNG M3GNA4G2S2 GOG G2 mature[Golgi] [Golgi] -> H+ [cytoplasm] + phosphate [cytoplasm] + GDP [cytoplasm] + KLMA_50327_folding [cell envelope] | several | - | - | -
r_1415_12_fwd_complex_formation | KLMA_50327_folding [cell envelope] -> r 1415 12 fwd complex [cytoplasm] | several | - | - | -
r_1415_12_rvs_complex_formation | KLMA_50327_folding [cell envelope] -> r 1415 12 rvs complex [cytoplasm] | several | - | - | -
r_1435_12_fwd_complex_formation | KLMA_50327_folding [cell envelope] -> r 1435 12 fwd complex [cytoplasm] | several | - | - | -
r_1435_12_rvs_complex_formation | KLMA_50327_folding [cell envelope] -> r 1435 12 rvs complex [cytoplasm] | several | - | - | -
r_1436_12_fwd_complex_formation | KLMA_50327_folding [cell envelope] -> r 1436 12 fwd complex [cytoplasm] | several | - | - | -
r_1436_12_rvs_complex_formation | KLMA_50327_folding [cell envelope] -> r 1436 12 rvs complex [cytoplasm] | several | - | - | -
r_1441_12_fwd_complex_formation | KLMA_50327_folding [cell envelope] -> r 1441 12 fwd complex [cytoplasm] | several | - | - | -
r_1441_12_rvs_complex_formation | KLMA_50327_folding [cell envelope] -> r 1441 12 rvs complex [cytoplasm] | several | - | - | -
r_1459_12_fwd_complex_formation | KLMA_50327_folding [cell envelope] -> r 1459 12 fwd complex [cytoplasm] | several | - | - | -
r_1459_12_rvs_complex_formation | KLMA_50327_folding [cell envelope] -> r 1459 12 rvs complex [cytoplasm] | several | - | - | -
r_1471_12_fwd_complex_formation | KLMA_50327_folding [cell envelope] -> r 1471 12 fwd complex [cytoplasm] | several | - | - | -
r_1471_12_rvs_complex_formation | KLMA_50327_folding [cell envelope] -> r 1471 12 rvs complex [cytoplasm] | several | - | - | -
r_1472_12_fwd_complex_formation | KLMA_50327_folding [cell envelope] -> r 1472 12 fwd complex [cytoplasm] | several | - | - | -
r_1472_12_rvs_complex_formation | KLMA_50327_folding [cell envelope] -> r 1472 12 rvs complex [cytoplasm] | several | - | - | -
r_1479_12_fwd_complex_formation | KLMA_50327_folding [cell envelope] -> r 1479 12 fwd complex [cytoplasm] | several | - | - | -
r_1479_12_rvs_complex_formation | KLMA_50327_folding [cell envelope] -> r 1479 12 rvs complex [cytoplasm] | several | - | - | -
r_1489_12_complex_formation | KLMA_50327_folding [cell envelope] -> r 1489 12 complex [cytoplasm] | several | - | - | -
r_1490_14_fwd_complex_formation | KLMA_50327_folding [cell envelope] -> r 1490 14 fwd complex [cytoplasm] | several | - | - | -
r_1490_14_rvs_complex_formation | KLMA_50327_folding [cell envelope] -> r 1490 14 rvs complex [cytoplasm] | several | - | - | -
r_1492_7_fwd_complex_formation | KLMA_50327_folding [cell envelope] -> r 1492 7 fwd complex [cytoplasm] | several | - | - | -
r_1492_7_rvs_complex_formation | KLMA_50327_folding [cell envelope] -> r 1492 7 rvs complex [cytoplasm] | several | - | - | -
r_1493_12_fwd_complex_formation | KLMA_50327_folding [cell envelope] -> r 1493 12 fwd complex [cytoplasm] | several | - | - | -
r_1493_12_rvs_complex_formation | KLMA_50327_folding [cell envelope] -> r 1493 12 rvs complex [cytoplasm] | several | - | - | -
r_1494_12_fwd_complex_formation | KLMA_50327_folding [cell envelope] -> r 1494 12 fwd complex [cytoplasm] | several | - | - | -
r_1494_12_rvs_complex_formation | KLMA_50327_folding [cell envelope] -> r 1494 12 rvs complex [cytoplasm] | several | - | - | -
KLMA_50332_Post_translation_PSTA_sec_BIP_NEFS_complex | 15 ATP [cytoplasm] + 15 H2O [cytoplasm] + KLMA 50332 translocate 3 [cytoplasm] -> 15 H+ [cytoplasm] + 15 ADP [cytoplasm] + 15 phosphate [cytoplasm] + KLMA_50332 [endoplasmic reticulum] | several | - | - | -
KLMA_50332_Survaliancecplx formation of misfoled protein_Yos9p_Hrd1p_Hrd3p | 8 Ubiquitin for Transfer [cytoplasm] + KLMA_50332_misf_G5 [endoplasmic reticulum] -> 8 Ubiquitin [cytoplasm] + KLMA 50332 misf G6 [cytoplasm] | several | - | - | -
KLMA 50332 mature LDSV Arf1p Sec3p Sec5p Sec6p Sec8p Sec10p Sec15p Exo70p Exo84p Sec4p Chc1p Clc1p | H2O [cytoplasm] + GTP [cytoplasm] + KLMA 50332 mature[Golgi] [Golgi] -> H+ [cytoplasm] + phosphate [cytoplasm] + GDP [cytoplasm] + KLMA_50332_folding [cell envelope] | several | - | - | -
r_1310_8_fwd_complex_formation | KLMA_50332_folding [cell envelope] -> r 1310 8 fwd complex [cytoplasm] | several | - | - | -
r_1310_8_rvs_complex_formation | KLMA_50332_folding [cell envelope] -> r 1310 8 rvs complex [cytoplasm] | several | - | - | -
r_1360_8_fwd_complex_formation | KLMA_50332_folding [cell envelope] -> r 1360 8 fwd complex [cytoplasm] | several | - | - | -
r_1360_8_rvs_complex_formation | KLMA_50332_folding [cell envelope] -> r 1360 8 rvs complex [cytoplasm] | several | - | - | -
r_1478_20_fwd_complex_formation | KLMA_50332_folding [cell envelope] -> r 1478 20 fwd complex [cytoplasm] | several | - | - | -
r_1478_20_rvs_complex_formation | KLMA_50332_folding [cell envelope] -> r 1478 20 rvs complex [cytoplasm] | several | - | - | -
Importing KLMA_50333 into m | KLMA 50333 peptide [cytoplasm] -> KLMA 50333 peptide [mitochondrion] | several | - | - | -
export KLMA_50333 subunit from m | KLMA 50333 subunit [mitochondrion] -> KLMA 50333 subunit [cytoplasm] | several | - | - | -
KLMA_50360_Post_translation_PSTA_sec_BIP_NEFS_complex | 14 ATP [cytoplasm] + 14 H2O [cytoplasm] + KLMA 50360 translocate 3 [cytoplasm] -> 14 H+ [cytoplasm] + 14 ADP [cytoplasm] + 14 phosphate [cytoplasm] + KLMA_50360 [endoplasmic reticulum] | several | - | - | -
KLMA_50360_Survaliancecplx formation of misfoled protein_Yos9p_Hrd1p_Hrd3p | 8 Ubiquitin for Transfer [cytoplasm] + KLMA_50360_misf_G5 [endoplasmic reticulum] -> 8 Ubiquitin [cytoplasm] + KLMA 50360 misf G6 [cytoplasm] | several | - | - | -
KLMA 50360 mature LDSV Arf1p Sec3p Sec5p Sec6p Sec8p Sec10p Sec15p Exo70p Exo84p Sec4p Chc1p Clc1p | H2O [cytoplasm] + GTP [cytoplasm] + KLMA 50360 mature[Golgi] [Golgi] -> H+ [cytoplasm] + phosphate [cytoplasm] + GDP [cytoplasm] + KLMA_50360_folding [cell envelope] | several | - | - | -
r_1321_8_fwd_complex_formation | KLMA_50360_folding [cell envelope] -> r 1321 8 fwd complex [cytoplasm] | several | - | - | -
r_1321_8_rvs_complex_formation | KLMA_50360_folding [cell envelope] -> r 1321 8 rvs complex [cytoplasm] | several | - | - | -
r_1323_8_fwd_complex_formation | KLMA_50360_folding [cell envelope] -> r 1323 8 fwd complex [cytoplasm] | several | - | - | -
r_1323_8_rvs_complex_formation | KLMA_50360_folding [cell envelope] -> r 1323 8 rvs complex [cytoplasm] | several | - | - | -
r_1324_8_fwd_complex_formation | KLMA_50360_folding [cell envelope] -> r 1324 8 fwd complex [cytoplasm] | several | - | - | -
r_1324_8_rvs_complex_formation | KLMA_50360_folding [cell envelope] -> r 1324 8 rvs complex [cytoplasm] | several | - | - | -
r_1326_7_fwd_complex_formation | KLMA_50360_folding [cell envelope] -> r 1326 7 fwd complex [cytoplasm] | several | - | - | -
r_1326_7_rvs_complex_formation | KLMA_50360_folding [cell envelope] -> r 1326 7 rvs complex [cytoplasm] | several | - | - | -
r_1331_8_fwd_complex_formation | KLMA_50360_folding [cell envelope] -> r 1331 8 fwd complex [cytoplasm] | several | - | - | -
r_1331_8_rvs_complex_formation | KLMA_50360_folding [cell envelope] -> r 1331 8 rvs complex [cytoplasm] | several | - | - | -
r_1334_8_fwd_complex_formation | KLMA_50360_folding [cell envelope] -> r 1334 8 fwd complex [cytoplasm] | several | - | - | -
r_1334_8_rvs_complex_formation | KLMA_50360_folding [cell envelope] -> r 1334 8 rvs complex [cytoplasm] | several | - | - | -
r_1335_8_fwd_complex_formation | KLMA_50360_folding [cell envelope] -> r 1335 8 fwd complex [cytoplasm] | several | - | - | -
r_1335_8_rvs_complex_formation | KLMA_50360_folding [cell envelope] -> r 1335 8 rvs complex [cytoplasm] | several | - | - | -
r_1336_8_fwd_complex_formation | KLMA_50360_folding [cell envelope] -> r 1336 8 fwd complex [cytoplasm] | several | - | - | -
r_1336_8_rvs_complex_formation | KLMA_50360_folding [cell envelope] -> r 1336 8 rvs complex [cytoplasm] | several | - | - | -
r_1337_8_fwd_complex_formation | KLMA_50360_folding [cell envelope] -> r 1337 8 fwd complex [cytoplasm] | several | - | - | -
r_1337_8_rvs_complex_formation | KLMA_50360_folding [cell envelope] -> r 1337 8 rvs complex [cytoplasm] | several | - | - | -
r_1338_8_fwd_complex_formation | KLMA_50360_folding [cell envelope] -> r 1338 8 fwd complex [cytoplasm] | several | - | - | -
r_1338_8_rvs_complex_formation | KLMA_50360_folding [cell envelope] -> r 1338 8 rvs complex [cytoplasm] | several | - | - | -
r_1339_8_fwd_complex_formation | KLMA_50360_folding [cell envelope] -> r 1339 8 fwd complex [cytoplasm] | several | - | - | -
r_1339_8_rvs_complex_formation | KLMA_50360_folding [cell envelope] -> r 1339 8 rvs complex [cytoplasm] | several | - | - | -
r_1343_8_fwd_complex_formation | KLMA_50360_folding [cell envelope] -> r 1343 8 fwd complex [cytoplasm] | several | - | - | -
r_1343_8_rvs_complex_formation | KLMA_50360_folding [cell envelope] -> r 1343 8 rvs complex [cytoplasm] | several | - | - | -
r_1344_8_fwd_complex_formation | KLMA_50360_folding [cell envelope] -> r 1344 8 fwd complex [cytoplasm] | several | - | - | -
r_1344_8_rvs_complex_formation | KLMA_50360_folding [cell envelope] -> r 1344 8 rvs complex [cytoplasm] | several | - | - | -
r_1350_8_fwd_complex_formation | KLMA_50360_folding [cell envelope] -> r 1350 8 fwd complex [cytoplasm] | several | - | - | -
r_1350_8_rvs_complex_formation | KLMA_50360_folding [cell envelope] -> r 1350 8 rvs complex [cytoplasm] | several | - | - | -
r_1355_8_fwd_complex_formation | KLMA_50360_folding [cell envelope] -> r 1355 8 fwd complex [cytoplasm] | several | - | - | -
r_1355_8_rvs_complex_formation | KLMA_50360_folding [cell envelope] -> r 1355 8 rvs complex [cytoplasm] | several | - | - | -
r_1380_8_fwd_complex_formation | KLMA_50360_folding [cell envelope] -> r 1380 8 fwd complex [cytoplasm] | several | - | - | -
r_1380_8_rvs_complex_formation | KLMA_50360_folding [cell envelope] -> r 1380 8 rvs complex [cytoplasm] | several | - | - | -
r_1381_8_fwd_complex_formation | KLMA_50360_folding [cell envelope] -> r 1381 8 fwd complex [cytoplasm] | several | - | - | -
r_1381_8_rvs_complex_formation | KLMA_50360_folding [cell envelope] -> r 1381 8 rvs complex [cytoplasm] | several | - | - | -
r_1382_9_fwd_complex_formation | KLMA_50360_folding [cell envelope] -> r 1382 9 fwd complex [cytoplasm] | several | - | - | -
r_1382_9_rvs_complex_formation | KLMA_50360_folding [cell envelope] -> r 1382 9 rvs complex [cytoplasm] | several | - | - | -
r_1383_3_fwd_complex_formation | KLMA_50360_folding [cell envelope] -> r 1383 3 fwd complex [cytoplasm] | several | - | - | -
r_1383_3_rvs_complex_formation | KLMA_50360_folding [cell envelope] -> r 1383 3 rvs complex [cytoplasm] | several | - | - | -
r_1390_8_fwd_complex_formation | KLMA_50360_folding [cell envelope] -> r 1390 8 fwd complex [cytoplasm] | several | - | - | -
r_1390_8_rvs_complex_formation | KLMA_50360_folding [cell envelope] -> r 1390 8 rvs complex [cytoplasm] | several | - | - | -
r_1392_8_fwd_complex_formation | KLMA_50360_folding [cell envelope] -> r 1392 8 fwd complex [cytoplasm] | several | - | - | -
r_1392_8_rvs_complex_formation | KLMA_50360_folding [cell envelope] -> r 1392 8 rvs complex [cytoplasm] | several | - | - | -
r_1395_7_fwd_complex_formation | KLMA_50360_folding [cell envelope] -> r 1395 7 fwd complex [cytoplasm] | several | - | - | -
r_1395_7_rvs_complex_formation | KLMA_50360_folding [cell envelope] -> r 1395 7 rvs complex [cytoplasm] | several | - | - | -
r_1398_8_fwd_complex_formation | KLMA_50360_folding [cell envelope] -> r 1398 8 fwd complex [cytoplasm] | several | - | - | -
r_1398_8_rvs_complex_formation | KLMA_50360_folding [cell envelope] -> r 1398 8 rvs complex [cytoplasm] | several | - | - | -
r_1426_7_fwd_complex_formation | KLMA_50360_folding [cell envelope] -> r 1426 7 fwd complex [cytoplasm] | several | - | - | -
r_1426_7_rvs_complex_formation | KLMA_50360_folding [cell envelope] -> r 1426 7 rvs complex [cytoplasm] | several | - | - | -
r_1434_7_fwd_complex_formation | KLMA_50360_folding [cell envelope] -> r 1434 7 fwd complex [cytoplasm] | several | - | - | -
r_1434_7_rvs_complex_formation | KLMA_50360_folding [cell envelope] -> r 1434 7 rvs complex [cytoplasm] | several | - | - | -
KLMA_50361_Post_translation_PSTA_sec_BIP_NEFS_complex | 14 ATP [cytoplasm] + 14 H2O [cytoplasm] + KLMA 50361 translocate 3 [cytoplasm] -> 14 H+ [cytoplasm] + 14 ADP [cytoplasm] + 14 phosphate [cytoplasm] + KLMA_50361 [endoplasmic reticulum] | several | - | - | -
KLMA_50361_Survaliancecplx formation of misfoled protein_Yos9p_Hrd1p_Hrd3p | 8 Ubiquitin for Transfer [cytoplasm] + KLMA_50361_misf_G5 [endoplasmic reticulum] -> 8 Ubiquitin [cytoplasm] + KLMA 50361 misf G6 [cytoplasm] | several | - | - | -
KLMA 50361 mature LDSV Arf1p Sec3p Sec5p Sec6p Sec8p Sec10p Sec15p Exo70p Exo84p Sec4p Chc1p Clc1p | H2O [cytoplasm] + GTP [cytoplasm] + KLMA 50361 mature[Golgi] [Golgi] -> H+ [cytoplasm] + phosphate [cytoplasm] + GDP [cytoplasm] + KLMA_50361_folding [cell envelope] | several | - | - | -
r_1321_9_fwd_complex_formation | KLMA_50361_folding [cell envelope] -> r 1321 9 fwd complex [cytoplasm] | several | - | - | -
r_1321_9_rvs_complex_formation | KLMA_50361_folding [cell envelope] -> r 1321 9 rvs complex [cytoplasm] | several | - | - | -

Subsystem: Transport